Lactobacillus brevis subsp gravesensis ATCC 27305 (princebaban11-AxcGod/Cognibiota_Insilico): Histidine metabolism
Organism: Levilactobacillus brevis
13 reactions and 16 genes.
The model file names no subsystems; reactions are grouped by the subsystem or pathway that their identifiers have in BiGG, VMH, KEGG or MetaCyc, so a group may be only a fragment of its pathway.

- H2O + Indole-3-acetamide → Indole-3-acetate + Ammonium in the cytosol. Iad[c] amidohydrolase, encoded by 525310.3.peg.474.
- ATP-energy + Alpha-D-ribose 5-phosphate ⇌ AMP + H+ + 5-Phospho-alpha-D-ribose 1-diphosphate in the cytosol. Phosphoribosylpyrophosphate Synthetase (EC 2.7.6.1), encoded by 525310.3.peg.2689 or (525310.3.peg.2784 and 525310.3.peg.2785).
- ATP-energy + 5-Phospho-alpha-D-ribose 1-diphosphate → Diphosphate + 1-(5-Phosphoribosyl)-ATP in the cytosol. ATP phosphoribosyltransferase (EC 2.4.2.17), encoded by 525310.3.2770_2.peg or 525310.3.2771_1.peg.
- H2O + 1-(5-Phosphoribosyl)-ATP → H+ + Diphosphate + 1-(5-Phosphoribosyl)-AMP in the cytosol. Phosphoribosyl-ATP pyrophosphatase (EC 3.6.1.31), encoded by 525310.3.2776_5_4.peg or 525310.3.2777_4.peg.
- H2O + 1-(5-Phosphoribosyl)-AMP → 1-(5-Phosphoribosyl)-5-[(5-phosphoribosylamino)methylideneamino]imidazole-4-carboxamide in the cytosol. Phosphoribosyl-AMP cyclohydrolase (EC 3.5.4.19), encoded by 525310.3.2776_5_4.peg.
- 1-(5-Phosphoribosyl)-5-[(5-phosphoribosylamino)methylideneamino]imidazole-4-carboxamide ⇌ 5-[(5-phospho-1-deoxyribulos-1-ylamino)methylideneamino]-1-(5-phosphoribosyl)imidazole-4-carboxamide in the cytosol. 1-(5-phosphoribosyl)-5-[(5-phosphoribosylamino)methylideneamino)imidazole-4-carboxamide isomerase (EC 5.3.1.16), encoded by 525310.3.2774_6.peg.
- L-glutamine + 5-[(5-phospho-1-deoxyribulos-1-ylamino)methylideneamino]-1-(5-phosphoribosyl)imidazole-4-carboxamide → 5-Amino-1-(5-Phospho-D-ribosyl)imidazole-4-carboxamide + D-erythro-1-(Imidazol-4-yl)glycerol 3-phosphate + L-glutamate + H+ in the cytosol. Imidazole-glycerol-3-phosphate synthase (EC 2.4.2.-, 4.1.3.-, 4.3.2.), encoded by 525310.3.2773_7.peg.
- D-erythro-1-(Imidazol-4-yl)glycerol 3-phosphate → H2O + 3-(Imidazol-4-yl)-2-oxopropyl phosphate in the cytosol. Imidazoleglycerol-phosphate dehydratase (EC 4.2.1.19), encoded by 525310.3.2772_8.peg.
- H2O + N-Formyl-L-glutamate ⇌ Formate + L-glutamate in the cytosol. Nforglu[c] amidohydrolase (EC 3.5.1.68), encoded by 525310.3.peg.2249.
- H2O + L-Histidinol phosphate → L-Histidinol + phosphate in the cytosol. Histidinol-phosphatase (EC 3.1.3.15), encoded by 525310.3.1647_11.peg or 525310.3.2769_11.peg.
- H2O + L-Histidinol + 2 NAD+ → 3 H+ + L-histidine + 2 NADH in the cytosol. Histidinol dehydrogenase (EC 1.1.1.23), encoded by 525310.3.954_15.peg.
- L-Histidinol + NAD+ ⇌ H+ + L-Histidinal + NADH in the cytosol. L-histidinol:NAD+ oxidoreductase, encoded by 525310.3.peg.954.
- H2O + L-Histidinal + NAD+ → 2 H+ + L-histidine + NADH in the cytosol. L-histidinal:NAD+ oxidoreductase, encoded by 525310.3.peg.954.